Path2Models BMID000000140853: Geraniol degradation
Organism: Solibacter usitatus (strain Ellin6076)
3 reactions and 3 genes.
The model assigns no subsystems; reactions are grouped by the KEGG pathway of their KEGG reaction, so a group may be only a fragment of its pathway. Arrows are two-way because the pipeline did not curate directions.

- CoA + 5-methyl-3-oxo-4-hexenoyl-CoA <=> acetyl-CoA(4-) + 3-methylbut-2-enoyl-CoA in the intracellular. 3-methylcrotonyl-CoA:acetyl-CoA C-acyltransferase (EC 2.3.1.16), encoded by Acid_0251 or Acid_5545 or Acid_5695. KEGG R08095.
- CoA + 7-methyl-3-oxooct-6-enoyl-CoA OK <=> acetyl-CoA(4-) + 5-methylhex-4-enoyl-CoA in the intracellular. 7-methyl-3-oxo-6-octenoyl-CoA:acetyl-CoA C-acyltransferase (EC 2.3.1.-, 2.3.1.16), encoded by Acid_0251 or Acid_5545 or Acid_5695. KEGG R08091.
- geranial <=> neral in the intracellular. R08099, no gene assigned. KEGG R08099.

Genes: Acid_0251, Acid_5545, Acid_5695